One subsystem of Gut microbiome atlas model msp_1107, a genome-scale metabolic model of [Bacteroides] sp. CAG:1060 (metagenomic species pangenome msp_1107): 14 reactions.
The model file names no subsystems; reactions are grouped by the subsystem or pathway that their identifiers have in BiGG, VMH, KEGG or MetaCyc, so a group may be only a fragment of its pathway.

- H2O + NADP + 2,5-Dioxopentanoate => NADPH + 2-Oxoglutarate + 2 H+ in the cytosol. 2,5-dioxopentanoate:NADP+ 5-oxidoreductase (EC 1.2.1.26), no gene assigned.
- H2O + 2 NAD + UDP-glucose => 2 NADH + 3 H+ + UDPglucuronate in the cytosol. UDPglucose:NAD+ oxidoreductase (EC 1.1.1.22), no gene assigned.
- NADH + H+ + 2,5-Diketo-3-deoxy-D-gluconate => NAD + 2-keto-3-deoxygluconate in the cytosol. 2-Dehydro-3-deoxy-D-gluconate:NAD+ 5-oxidoreductase (EC 1.1.1.125, 1.1.1.127), no gene assigned.
- ATP + D-Lyxulose => ADP + D-Xylulose5-phosphate in the cytosol. ATP:D-xylulose 5-phosphotransferase (EC 2.7.1.17), no gene assigned.
- L-ribulose-5-phosphate <=> D-Xylulose5-phosphate in the cytosol. L-ribulose-5-phosphate 4-epimerase (EC 5.1.3.4), no gene assigned.
- ATP + L-Ribulose => ADP + L-ribulose-5-phosphate in the cytosol. ATP:L-ribulose 5-phosphotransferase (EC 2.7.1.16), no gene assigned.
- D-Mannonate => H2O + 2-keto-3-deoxygluconate in the cytosol. D-mannonate hydro-lyase (EC 4.2.1.8), no gene assigned.
- NADPH + H+ + D-Lyxulose => NADP + D-Lyxitol in the cytosol. D-arabinitol:NADP+ oxidoreductase (EC 1.1.1.287), no gene assigned.
- NADP + D-Lyxitol <=> NADPH + H+ + D-Ribulose in the cytosol. D-arabinitol:NADP+ oxidoreductase (EC 1.1.1.287), no gene assigned.
- ATP + D-Ribulose => ADP + D-Ribulose5-phosphate in the cytosol. ATP:D-ribulose 5-phosphotransferase (EC 2.7.1.16, 2.7.1.47), no gene assigned.
- H2O + Digalacturonate => 2 D-Galacturonate in the cytosol. rxn05122 (EC 3.2.1.67), no gene assigned.
- D-Galacturonate <=> D-Tagaturonate in the cytosol. D-Galacturonate ketol-isomerase (EC 5.3.1.12), no gene assigned.
- H2O + Glucuronide => Alcohol + Glucuronate in the cytosol. beta-D-Glucuronoside glucuronosohydrolase (EC 3.2.1.31), no gene assigned.
- Glucuronate <=> D-Fructuronate in the cytosol. D-Glucuronate ketol-isomerase (EC 5.3.1.12), no gene assigned.

Subsystem: Pentose and glucuronate interconversions